ethylmalonyl-CoA pathway in Nostoc punctiforme
Subsystem of Nostoc-punctiforme (paromita98/RECONSTRUCTION-OF-GENOME-SCALE-METABOLIC-MODEL), a genome-scale metabolic model of Nostoc punctiforme. It holds 11 reactions and 3 genes.

1. Acetyl-CoA:acetyl-CoA C-acetyltransferase, EC 2.3.1.16, 2.3.1.9
   2 Acetyl-CoA ⇌ CoA + Acetoacetyl-CoA  (cytosol)

2. (R)-3-Hydroxybutanoyl-CoA:NADP+ oxidoreductase, EC 1.1.1.36
   H+ + NADPH + Acetoacetyl-CoA → NADP + (R)-3-Hydroxybutanoyl-CoA  (cytosol)
   Genes: NC_010628_1_2895651_2896391 or NC_010628_1_6892136_6891249

3. (S)-3-Hydroxybutanoyl-CoA:NADP+ oxidoreductase, EC 1.1.1.36
   2 H+ + NADPH + Acetoacetyl-CoA → NADP + 3-Hydroxybutanoyl-CoA  (cytosol)
   Genes: NC_010628_1_2895651_2896391 or NC_010628_1_4313345_4312551 or NC_010628_1_6892136_6891249

4. 3_Hydroxybutyryl_CoA_reductase, EC 1.1.1.36
   NAD + M_3_Hydroxybutyryl_CoA ⇌ 2 H+ + NADH + Acetoacetyl-CoA  (cytosol)
   Genes: NC_010628_1_2895651_2896391 or NC_010628_1_6892136_6891249

5. butanoyl-CoA:acetyl-CoA C-butanoyltransferase, EC 2.3.1.16
   Acetyl-CoA + Butyryl-CoA ⇌ CoA + 3-Oxohexanoyl-CoA  (cytosol)

6. (3R)-3-Hydroxyacyl-CoA:NADP+ oxidoreductase, EC 1.1.1.36
   H+ + NADPH + 3-Oxohexanoyl-CoA ⇌ NADP + (R)-Hydroxyhexanoyl-CoA  (cytosol)
   Genes: NC_010628_1_2895651_2896391 or NC_010628_1_6892136_6891249

7. (3R)-3-Hydroxyacyl-CoA:NADP+ oxidoreductase, EC 1.1.1.36
   NADP + (R)-3-Hydroxyacyl-CoA ⇌ H+ + NADPH + 3-Oxoacyl-CoA  (cytosol)
   Genes: NC_010628_1_2895651_2896391 or NC_010628_1_6892136_6891249

8. (3R)-3-Hydroxyacyl-CoA:NADP+ oxidoreductase, EC 1.1.1.36
   H+ + NADPH + 3-Oxodecanoyl-CoA ⇌ NADP + (R)-Hydroxydecanoyl-CoA  (cytosol)
   Genes: NC_010628_1_2895651_2896391 or NC_010628_1_6892136_6891249

9. (R)-Hydroxyacyl-CoA:NADP oxidoreductase, EC 1.1.1.36
   H+ + NADPH + 3-Oxododecanoyl-CoA ⇌ NADP + (R)-3-Hydroxydodecanoyl-CoA  (cytosol)
   Genes: NC_010628_1_2895651_2896391 or NC_010628_1_6892136_6891249

10. (3R)-3-Hydroxyacyl-CoA:NADP+ oxidoreductase, EC 1.1.1.36
   H+ + NADPH + 3-Oxotetradecanoyl-CoA ⇌ NADP + (R)-3-hydroxytetradecanoyl-coa  (cytosol)
   Genes: NC_010628_1_2895651_2896391 or NC_010628_1_6892136_6891249

11. (3R)-3-Hydroxyacyl-CoA:NADP+ oxidoreductase, EC 1.1.1.36
   H+ + NADPH + 3-Oxooctanoyl-CoA ⇌ NADP + (R)-Hydroxyoctanoyl-CoA  (cytosol)
   Genes: NC_010628_1_2895651_2896391 or NC_010628_1_6892136_6891249

Genes: NC_010628_1_2895651_2896391, NC_010628_1_6892136_6891249, NC_010628_1_4313345_4312551